# Sulfur cycle - Rhizobium etli CIAT 652
KEGG pathway rec01320
Organism: Rhizobium etli CIAT 652 (Prokaryotes > Bacteria > Alphaproteobacteria > Rhizobium)
The steps and any description are KEGG's general ones. This genome's genes are matched to them by orthology.
Class: Pathway map

Sulfur is one of the six most common chemical elements CHNOPS that constitute living organisms. This map shows a biogeochemical cycle of sulfur compounds and how different microorganisms are responsible for chemical transformations under different environments including atmospheric, hydrospheric and lithospheric environments. Details of chemical reactions and responsible enzymes are shown in map00920 for Sulfur metabolism. Here chemical transformations are represented by KEGG modules, including sulfur reduction from elemental sulfur to hydrogen sulfide by sulfur-reducing bacteria and archaea, sulfide oxidation from hydrogen sulfide to elemental sulfur by sulfur-oxidizing phototrophs, sulfur oxidataion from thiosulfate to sulfate by sulfur-oxidizing chemotrophs, dissimilatory sulfate reduction by sulfate-reducing bacteria and archaea, and assimilatory sulfate reduction by both prokaryotes and eukaryotes excluding animals.

Reactions
* Sulfate => Adenylyl sulfate. ATP + Sulfate <=> Diphosphate + Adenylyl sulfate (R00529, EC 2.7.7.4). Catalysed by sulfate adenylyltransferase subunit 1: cysN (RHECIAT_CH0001211); sulfate adenylyltransferase subunit 2: cysD (RHECIAT_CH0001212).
* 3'-Phosphoadenylyl sulfate => Sulfite. Thioredoxin + 3'-Phosphoadenylyl sulfate <=> Thioredoxin disulfide + Sulfite + Adenosine 3',5'-bisphosphate (R02021, EC 1.8.4.8). Catalysed by phosphoadenosine phosphosulfate reductase: cysH (RHECIAT_CH0001213).
* Sulfite => Hydrogen sulfide. Hydrogen sulfide + 3 NADP+ + 3 H2O <=> Sulfite + 3 NADPH + 3 H+ (R00858, EC 1.8.1.2). Catalysed by sulfite reductase (NADPH) hemoprotein beta-component: cysI (RHECIAT_CH0002073).
* Hydrogen sulfide => L-Cysteine. O-Acetyl-L-serine + Hydrogen sulfide <=> L-Cysteine + Acetate (R00897, EC 2.5.1.47). Catalysed by cysteine synthase: cysK1 (RHECIAT_CH0000364), cysK2 (RHECIAT_CH0001863).

Modules complete in this genome
* Cysteine biosynthesis, serine => cysteine (M00021)
